glycolysis V (Pyrococcus) in an organism or community that the file does not name
Subsystem of filtered-Reactions.tbl (DriesClose/Validation-PaRMMoSaHN), a genome-scale metabolic model of an organism or community that the file does not name. It holds 19 reactions and 6 genes.

1. 2-phospho-D-glycerate hydro-lyase (phosphoenolpyruvate-forming) (rxn00459_c0), EC 4.2.1.11
   2-Phospho-D-glycerate <-> H2O + Phosphoenolpyruvate  (cytosol)
   Genes: MAHDIM_02005 or MAHDIM_03710

2. ATP:pyruvate 2-O-phosphotransferase (rxn00148_c0), EC 2.7.1.40
   H+ + ADP + Phosphoenolpyruvate -> Pyruvate + ATP  (cytosol)
   Genes: MAHDIM_07585

3. GTP:pyruvate 2-O-phosphotransferase (rxn00304_c0), EC 2.7.1.40
   H+ + Phosphoenolpyruvate + GDP -> Pyruvate + GTP  (cytosol)
   Genes: MAHDIM_07585

4. CTP:pyruvate 2-O-phosphotransferase (rxn00411_c0), EC 2.7.1.40
   H+ + Phosphoenolpyruvate + CDP -> Pyruvate + CTP  (cytosol)
   Genes: MAHDIM_07585

5. UTP:pyruvate 2-O-phosphotransferase (rxn00460_c0), EC 2.7.1.40
   H+ + UDP + Phosphoenolpyruvate -> Pyruvate + UTP  (cytosol)
   Genes: MAHDIM_07585

6. ITP:pyruvate 2-O-phosphotransferase (rxn00517_c0), EC 2.7.1.40
   H+ + Phosphoenolpyruvate + IDP -> Pyruvate + ITP  (cytosol)
   Genes: MAHDIM_07585

7. dATP:pyruvate 2-O-phosphotransferase (rxn00840_c0), EC 2.7.1.40
   H+ + Phosphoenolpyruvate + dADP -> Pyruvate + dATP  (cytosol)
   Genes: MAHDIM_07585

8. dGTP:pyruvate 2-O-phosphotransferase (rxn01354_c0), EC 2.7.1.40
   H+ + Phosphoenolpyruvate + dGDP -> Pyruvate + dGTP  (cytosol)
   Genes: MAHDIM_07585

9. NTP:pyruvate O2-phosphotransferase (rxn01667_c0), EC 2.7.1.40
   H+ + Phosphoenolpyruvate + NDP -> Pyruvate + NTP  (cytosol)
   Genes: MAHDIM_07585

10. D-glucose-6-phosphate aldose-ketose-isomerase (rxn00558_c0), EC 5.3.1.9
   D-glucose-6-phosphate <-> D-fructose-6-phosphate  (cytosol)
   Genes: MAHDIM_12300

11. beta-D-Glucose 6-phosphate ketol-isomerase (rxn02380_c0), EC 5.3.1.9
   beta-D-Glucose 6-phosphate <-> D-fructose-6-phosphate  (cytosol)
   Genes: MAHDIM_12300

12. D-fructose-1,6-bisphosphate D-glyceraldehyde-3-phosphate-lyase (glycerone-phosphate-forming) (rxn00786_c0), EC 4.1.2.13, 4.1.2.7
   D-fructose-1,6-bisphosphate <-> Glycerone-phosphate + Glyceraldehyde3-phosphate  (cytosol)
   Genes: MAHDIM_11065

13. D-glyceraldehyde-3-phosphate aldose-ketose-isomerase (rxn00747_c0), EC 5.3.1.1
   Glyceraldehyde3-phosphate <-> Glycerone-phosphate  (cytosol)
   Genes: MAHDIM_06465

14. Sedoheptulose 1,7-bisphosphate D-glyceraldehyde-3-phosphate-lyase (rxn01334_c0), EC 4.1.2.13, 4.1.2.7
   Sedoheptulose 1,7-bisphosphate <-> Glycerone-phosphate + D-Erythrose4-phosphate  (cytosol)
   Genes: MAHDIM_11065

15. D-Fructose 1-phosphate D-glyceraldehyde-3-phosphate-lyase (rxn01870_c0), EC 4.1.2.13, 4.1.2.7
   D-fructose-1-phosphate <-> Glycerone-phosphate + D-Glyceraldehyde  (cytosol)
   Genes: MAHDIM_11065

16. beta-D-fructose-1,6-bisphosphate D-glyceraldehyde-3-phosphate-lyase (glycerone-phosphate-forming) (rxn15116_c0), EC 4.1.2.13, 4.1.2.7
   1,6-di-O-phosphonato-beta-D-fructofuranose <-> Glycerone-phosphate + Glyceraldehyde3-phosphate  (cytosol)
   Genes: MAHDIM_11065

17. alpha-D-Glucose 6-phosphate ketol-isomerase (rxn01977_c0), EC 5.3.1.9
   D-glucose-6-phosphate <-> beta-D-Glucose 6-phosphate  (cytosol)
   Genes: MAHDIM_12300

18. 3-Phospho-D-erythronate hydro-lyase (rxn02936_c0), EC 4.2.1.11
   3-Phospho-D-erythronate <-> H2O + Phosphoenol-4-deoxy-3-tetrulosonate  (cytosol)
   Genes: MAHDIM_02005 or MAHDIM_03710

19. alpha-D-Glucose 6-phosphate ketol-isomerase (rxn15364_c0), EC 5.3.1.9
   6-O-phosphonato-alpha-D-glucopyranose <-> 6-O-phosphonato-beta-D-fructofuranose  (cytosol)
   Genes: MAHDIM_12300